ecModel_batch (SysBioChalmers/EnzymeConstrained_humanModels): Reactions with no subsystem (part 2 of 5)
Organism: Homo sapiens
1900 reactions and 1900 genes.

385. draw_prot_P10644
   42.9813 prot_pool => prot_P10644  (extracellular)
   Genes: PRKAR1A

386. draw_prot_P10746
   28.6274 prot_pool => prot_P10746  (extracellular)
   Genes: UROS

387. draw_prot_P10768
   31.4624 prot_pool => prot_P10768  (extracellular)
   Genes: ESD

388. draw_prot_P11117
   48.3439 prot_pool => prot_P11117  (extracellular)
   Genes: ACP2

389. draw_prot_P11172
   52.2211 prot_pool => prot_P11172  (extracellular)
   Genes: UMPS

390. draw_prot_P11177
   39.2331 prot_pool => prot_P11177  (extracellular)
   Genes: PDHB

391. draw_prot_P11182
   53.4865 prot_pool => prot_P11182  (extracellular)
   Genes: DBT

392. draw_prot_P11216
   96.6949 prot_pool => prot_P11216  (extracellular)
   Genes: PYGB

393. draw_prot_P11274
   142.818 prot_pool => prot_P11274  (extracellular)
   Genes: BCR

394. draw_prot_P11309
   45.4122 prot_pool => prot_P11309  (extracellular)
   Genes: PIM1

395. draw_prot_P11310
   46.5878 prot_pool => prot_P11310  (extracellular)
   Genes: ACADM

396. draw_prot_P11362
   91.8671 prot_pool => prot_P11362  (extracellular)
   Genes: FGFR1

397. draw_prot_P11413
   59.2561 prot_pool => prot_P11413  (extracellular)
   Genes: G6PD

398. draw_prot_P11498
   129.632 prot_pool => prot_P11498  (extracellular)
   Genes: PC

399. draw_prot_P11586
   101.558 prot_pool => prot_P11586  (extracellular)
   Genes: MTHFD1

400. draw_prot_P11766
   39.7237 prot_pool => prot_P11766  (extracellular)
   Genes: ADH5

401. draw_prot_P11801
   48.0348 prot_pool => prot_P11801  (extracellular)
   Genes: PSKH1

402. draw_prot_P11802
   33.7296 prot_pool => prot_P11802  (extracellular)
   Genes: CDK4

403. draw_prot_P11908
   34.7689 prot_pool => prot_P11908  (extracellular)
   Genes: PRPS2

404. draw_prot_P11926
   51.1477 prot_pool => prot_P11926  (extracellular)
   Genes: ODC1

405. draw_prot_P12074
   12.1547 prot_pool => prot_P12074  (extracellular)
   Genes: COX6A1

406. draw_prot_P12081
   57.4099 prot_pool => prot_P12081  (extracellular)
   Genes: HARS1

407. draw_prot_P12268
   55.8045 prot_pool => prot_P12268  (extracellular)
   Genes: IMPDH2

408. draw_prot_P12270
   267.29 prot_pool => prot_P12270  (extracellular)
   Genes: TPR

409. draw_prot_P12277
   42.6439 prot_pool => prot_P12277  (extracellular)
   Genes: CKB

410. draw_prot_P12694
   50.4706 prot_pool => prot_P12694  (extracellular)
   Genes: BCKDHA

411. draw_prot_P12821
   149.714 prot_pool => prot_P12821  (extracellular)
   Genes: ACE

412. draw_prot_P12931
   59.8341 prot_pool => prot_P12931  (extracellular)
   Genes: SRC

413. draw_prot_P12955
   54.5477 prot_pool => prot_P12955  (extracellular)
   Genes: PEPD

414. draw_prot_P13073
   19.5765 prot_pool => prot_P13073  (extracellular)
   Genes: COX4I1

415. draw_prot_P13196
   70.5804 prot_pool => prot_P13196  (extracellular)
   Genes: ALAS1

416. draw_prot_P13497
   111.247 prot_pool => prot_P13497  (extracellular)
   Genes: BMP1

417. draw_prot_P13639
   95.3373 prot_pool => prot_P13639  (extracellular)
   Genes: EEF2

418. draw_prot_P13674
   61.0486 prot_pool => prot_P13674  (extracellular)
   Genes: P4HA1

419. draw_prot_P13686
   36.5984 prot_pool => prot_P13686  (extracellular)
   Genes: ACP5

420. draw_prot_P13716
   36.2947 prot_pool => prot_P13716  (extracellular)
   Genes: ALAD

421. draw_prot_P13804
   35.0792 prot_pool => prot_P13804  (extracellular)
   Genes: ETFA

422. draw_prot_P13807
   83.7847 prot_pool => prot_P13807  (extracellular)
   Genes: GYS1

423. draw_prot_P13861
   45.518 prot_pool => prot_P13861  (extracellular)
   Genes: PRKAR2A

424. draw_prot_P13929
   46.9864 prot_pool => prot_P13929  (extracellular)
   Genes: ENO3

425. draw_prot_P13995
   37.8948 prot_pool => prot_P13995  (extracellular)
   Genes: MTHFD2

426. draw_prot_P14060
   42.2511 prot_pool => prot_P14060  (extracellular)
   Genes: HSD3B1

427. draw_prot_P14061
   34.9498 prot_pool => prot_P14061  (extracellular)
   Genes: HSD17B1

428. draw_prot_P14314
   59.4248 prot_pool => prot_P14314  (extracellular)
   Genes: PRKCSH

429. draw_prot_P14324
   48.275 prot_pool => prot_P14324  (extracellular)
   Genes: FDPS

430. draw_prot_P14550
   36.5727 prot_pool => prot_P14550  (extracellular)
   Genes: AKR1A1

431. draw_prot_P14555
   16.0825 prot_pool => prot_P14555  (extracellular)
   Genes: PLA2G2A

432. draw_prot_P14618
   57.9364 prot_pool => prot_P14618  (extracellular)
   Genes: PKM

433. draw_prot_P14621
   11.1394 prot_pool => prot_P14621  (extracellular)
   Genes: ACYP2

434. draw_prot_P14854
   10.1923 prot_pool => prot_P14854  (extracellular)
   Genes: COX6B1

435. draw_prot_P14868
   57.1357 prot_pool => prot_P14868  (extracellular)
   Genes: DARS1

436. draw_prot_P14902
   45.3259 prot_pool => prot_P14902  (extracellular)
   Genes: IDO1

437. draw_prot_P14927
   13.5303 prot_pool => prot_P14927  (extracellular)
   Genes: UQCRB

438. draw_prot_P15056
   84.4363 prot_pool => prot_P15056  (extracellular)
   Genes: BRAF

439. draw_prot_P15104
   42.064 prot_pool => prot_P15104  (extracellular)
   Genes: GLUL

440. draw_prot_P15121
   35.853 prot_pool => prot_P15121  (extracellular)
   Genes: AKR1B1

441. draw_prot_P15144
   109.538 prot_pool => prot_P15144  (extracellular)
   Genes: ANPEP

442. draw_prot_P15289
   53.5879 prot_pool => prot_P15289  (extracellular)
   Genes: ARSA

443. draw_prot_P15291
   43.92 prot_pool => prot_P15291  (extracellular)
   Genes: B4GALT1

444. draw_prot_P15313
   56.8326 prot_pool => prot_P15313  (extracellular)
   Genes: ATP6V1B1

445. draw_prot_P15531
   17.1485 prot_pool => prot_P15531  (extracellular)
   Genes: NME1

446. draw_prot_P15559
   30.8673 prot_pool => prot_P15559  (extracellular)
   Genes: NQO1

447. draw_prot_P15586
   62.0815 prot_pool => prot_P15586  (extracellular)
   Genes: GNS

448. draw_prot_P15735
   46.4419 prot_pool => prot_P15735  (extracellular)
   Genes: PHKG2

449. draw_prot_P15848
   59.6868 prot_pool => prot_P15848  (extracellular)
   Genes: ARSB

450. draw_prot_P15954
   7.24541 prot_pool => prot_P15954  (extracellular)
   Genes: COX7C

451. draw_prot_P16152
   30.3746 prot_pool => prot_P16152  (extracellular)
   Genes: CBR1

452. draw_prot_P16219
   44.2969 prot_pool => prot_P16219  (extracellular)
   Genes: ACADS

453. draw_prot_P16234
   122.668 prot_pool => prot_P16234  (extracellular)
   Genes: PDGFRA

454. draw_prot_P16278
   76.0742 prot_pool => prot_P16278  (extracellular)
   Genes: GLB1

455. draw_prot_P16298
   59.0237 prot_pool => prot_P16298  (extracellular)
   Genes: PPP3CB

456. draw_prot_P16591
   94.6369 prot_pool => prot_P16591  (extracellular)
   Genes: FER

457. draw_prot_P16615
   114.756 prot_pool => prot_P16615  (extracellular)
   Genes: ATP2A2

458. draw_prot_P16662
   60.694 prot_pool => prot_P16662  (extracellular)
   Genes: UGT2B7

459. draw_prot_P16930
   46.374 prot_pool => prot_P16930  (extracellular)
   Genes: FAH

460. draw_prot_P17050
   46.5644 prot_pool => prot_P17050  (extracellular)
   Genes: NAGA

461. draw_prot_P17174
   46.247 prot_pool => prot_P17174  (extracellular)
   Genes: GOT1

462. draw_prot_P17252
   76.7491 prot_pool => prot_P17252  (extracellular)
   Genes: PRKCA

463. draw_prot_P17405
   69.7517 prot_pool => prot_P17405  (extracellular)
   Genes: SMPD1

464. draw_prot_P17568
   16.4019 prot_pool => prot_P17568  (extracellular)
   Genes: NDUFB7

465. draw_prot_P17612
   40.5891 prot_pool => prot_P17612  (extracellular)
   Genes: PRKACA

466. draw_prot_P17706
   48.4728 prot_pool => prot_P17706  (extracellular)
   Genes: PTPN2

467. draw_prot_P17707
   38.3392 prot_pool => prot_P17707  (extracellular)
   Genes: AMD1

468. draw_prot_P17752
   50.9846 prot_pool => prot_P17752  (extracellular)
   Genes: TPH1

469. draw_prot_P17812
   66.6897 prot_pool => prot_P17812  (extracellular)
   Genes: CTPS1

470. draw_prot_P17858
   85.0176 prot_pool => prot_P17858  (extracellular)
   Genes: PFKL

471. draw_prot_P17900
   20.8383 prot_pool => prot_P17900  (extracellular)
   Genes: GM2A

472. draw_prot_P18031
   49.9664 prot_pool => prot_P18031  (extracellular)
   Genes: PTPN1

473. draw_prot_P18405
   29.4583 prot_pool => prot_P18405  (extracellular)
   Genes: SRD5A1

474. draw_prot_P18433
   90.5989 prot_pool => prot_P18433  (extracellular)
   Genes: PTPRA

475. draw_prot_P18669
   28.8037 prot_pool => prot_P18669  (extracellular)
   Genes: PGAM1

476. draw_prot_P18827
   32.4613 prot_pool => prot_P18827  (extracellular)
   Genes: SDC1

477. draw_prot_P18859
   12.5873 prot_pool => prot_P18859  (extracellular)
   Genes: ATP5PF

478. draw_prot_P19174
   148.531 prot_pool => prot_P19174  (extracellular)
   Genes: PLCG1

479. draw_prot_P19367
   102.485 prot_pool => prot_P19367  (extracellular)
   Genes: HK1

480. draw_prot_P19387
   31.4409 prot_pool => prot_P19387  (extracellular)
   Genes: POLR2C

481. draw_prot_P19388
   24.551 prot_pool => prot_P19388  (extracellular)
   Genes: POLR2E

482. draw_prot_P19404
   27.3913 prot_pool => prot_P19404  (extracellular)
   Genes: NDUFV2

483. draw_prot_P19440
   61.4097 prot_pool => prot_P19440  (extracellular)
   Genes: GGT1

484. draw_prot_P19525
   62.0935 prot_pool => prot_P19525  (extracellular)
   Genes: EIF2AK2

485. draw_prot_P19623
   33.8244 prot_pool => prot_P19623  (extracellular)
   Genes: SRM

486. draw_prot_P19784
   41.2128 prot_pool => prot_P19784  (extracellular)
   Genes: CSNK2A2

487. draw_prot_P19801
   85.3768 prot_pool => prot_P19801  (extracellular)
   Genes: AOC1

488. draw_prot_P19971
   49.9554 prot_pool => prot_P19971  (extracellular)
   Genes: TYMP

489. draw_prot_P20020
   138.754 prot_pool => prot_P20020  (extracellular)
   Genes: ATP2B1

490. draw_prot_P20594
   117.021 prot_pool => prot_P20594  (extracellular)
   Genes: NPR2

491. draw_prot_P20674
   16.762 prot_pool => prot_P20674  (extracellular)
   Genes: COX5A

492. draw_prot_P20711
   53.9259 prot_pool => prot_P20711  (extracellular)
   Genes: DDC

493. draw_prot_P20839
   55.4053 prot_pool => prot_P20839  (extracellular)
   Genes: IMPDH1

494. draw_prot_P20933
   37.208 prot_pool => prot_P20933  (extracellular)
   Genes: AGA

495. draw_prot_P21127
   92.706 prot_pool => prot_P21127  (extracellular)
   Genes: CDK11B

496. draw_prot_P21266
   26.5593 prot_pool => prot_P21266  (extracellular)
   Genes: GSTM3

497. draw_prot_P21281
   56.5003 prot_pool => prot_P21281  (extracellular)
   Genes: ATP6V1B2

498. draw_prot_P21283
   43.9411 prot_pool => prot_P21283  (extracellular)
   Genes: ATP6V1C1

499. draw_prot_P21399
   98.3979 prot_pool => prot_P21399  (extracellular)
   Genes: ACO1

500. draw_prot_P21549
   43.0097 prot_pool => prot_P21549  (extracellular)
   Genes: AGXT

501. draw_prot_P21589
   63.3671 prot_pool => prot_P21589  (extracellular)
   Genes: NT5E

502. draw_prot_P21673
   20.0238 prot_pool => prot_P21673  (extracellular)
   Genes: SAT1

503. draw_prot_P21675
   212.675 prot_pool => prot_P21675  (extracellular)
   Genes: TAF1

504. draw_prot_P21860
   148.097 prot_pool => prot_P21860  (extracellular)
   Genes: ERBB3

505. draw_prot_P21912
   31.6295 prot_pool => prot_P21912  (extracellular)
   Genes: SDHB

506. draw_prot_P21953
   43.1221 prot_pool => prot_P21953  (extracellular)
   Genes: BCKDHB

507. draw_prot_P21964
   30.0368 prot_pool => prot_P21964  (extracellular)
   Genes: COMT

508. draw_prot_P22033
   83.1337 prot_pool => prot_P22033  (extracellular)
   Genes: MMUT

509. draw_prot_P22083
   59.0837 prot_pool => prot_P22083  (extracellular)
   Genes: FUT4

510. draw_prot_P22102
   107.766 prot_pool => prot_P22102  (extracellular)
   Genes: GART

511. draw_prot_P22234
   47.0787 prot_pool => prot_P22234  (extracellular)
   Genes: PAICS

512. draw_prot_P22304
   61.8726 prot_pool => prot_P22304  (extracellular)
   Genes: IDS

513. draw_prot_P22307
   58.993 prot_pool => prot_P22307  (extracellular)
   Genes: SCP2

514. draw_prot_P22309
   59.5909 prot_pool => prot_P22309  (extracellular)
   Genes: UGT1A1

515. draw_prot_P22392
   17.2978 prot_pool => prot_P22392  (extracellular)
   Genes: NME2

516. draw_prot_P22413
   104.923 prot_pool => prot_P22413  (extracellular)
   Genes: ENPP1

517. draw_prot_P22455
   87.954 prot_pool => prot_P22455  (extracellular)
   Genes: FGFR4

518. draw_prot_P22607
   87.709 prot_pool => prot_P22607  (extracellular)
   Genes: FGFR3

519. draw_prot_P22680
   57.6602 prot_pool => prot_P22680  (extracellular)
   Genes: CYP7A1

520. draw_prot_P22694
   40.6221 prot_pool => prot_P22694  (extracellular)
   Genes: PRKACB

521. draw_prot_P22695
   48.4425 prot_pool => prot_P22695  (extracellular)
   Genes: UQCRC2

522. draw_prot_P22830
   47.8618 prot_pool => prot_P22830  (extracellular)
   Genes: FECH

523. draw_prot_P23141
   62.5204 prot_pool => prot_P23141  (extracellular)
   Genes: CES1

524. draw_prot_P23368
   65.443 prot_pool => prot_P23368  (extracellular)
   Genes: ME2

525. draw_prot_P23378
   112.729 prot_pool => prot_P23378  (extracellular)
   Genes: GLDC

526. draw_prot_P23381
   53.1649 prot_pool => prot_P23381  (extracellular)
   Genes: WARS1

527. draw_prot_P23434
   18.8843 prot_pool => prot_P23434  (extracellular)
   Genes: GCSH

528. draw_prot_P23443
   59.139 prot_pool => prot_P23443  (extracellular)
   Genes: RPS6KB1

529. draw_prot_P23458
   133.276 prot_pool => prot_P23458  (extracellular)
   Genes: JAK1

530. draw_prot_P23470
   162.002 prot_pool => prot_P23470  (extracellular)
   Genes: PTPRG

531. draw_prot_P23526
   47.7156 prot_pool => prot_P23526  (extracellular)
   Genes: AHCY

532. draw_prot_P23634
   137.919 prot_pool => prot_P23634  (extracellular)
   Genes: ATP2B4

533. draw_prot_P23677
   51.0085 prot_pool => prot_P23677  (extracellular)
   Genes: ITPKA

534. draw_prot_P23743
   82.6295 prot_pool => prot_P23743  (extracellular)
   Genes: DGKA

535. draw_prot_P23786
   73.7764 prot_pool => prot_P23786  (extracellular)
   Genes: CPT2

536. draw_prot_P23919
   23.8191 prot_pool => prot_P23919  (extracellular)
   Genes: DTYMK

537. draw_prot_P23921
   90.0691 prot_pool => prot_P23921  (extracellular)
   Genes: RRM1

538. draw_prot_P24310
   9.11744 prot_pool => prot_P24310  (extracellular)
   Genes: COX7A1

539. draw_prot_P24311
   9.16041 prot_pool => prot_P24311  (extracellular)
   Genes: COX7B

540. draw_prot_P24539
   28.9083 prot_pool => prot_P24539  (extracellular)
   Genes: ATP5PB

541. draw_prot_P24557
   60.5178 prot_pool => prot_P24557  (extracellular)
   Genes: TBXAS1

542. draw_prot_P24666
   18.0423 prot_pool => prot_P24666  (extracellular)
   Genes: ACP1

543. draw_prot_P24752
   45.1992 prot_pool => prot_P24752  (extracellular)
   Genes: ACAT1

544. draw_prot_P24928
   217.175 prot_pool => prot_P24928  (extracellular)
   Genes: ENSG00000181222

545. draw_prot_P24941
   33.9292 prot_pool => prot_P24941  (extracellular)
   Genes: CDK2

546. draw_prot_P25325
   33.1782 prot_pool => prot_P25325  (extracellular)
   Genes: MPST

547. draw_prot_P25445
   37.7317 prot_pool => prot_P25445  (extracellular)
   Genes: FAS

548. draw_prot_P25705
   59.7502 prot_pool => prot_P25705  (extracellular)
   Genes: ATP5F1A

549. draw_prot_P26045
   103.989 prot_pool => prot_P26045  (extracellular)
   Genes: PTPN3

550. draw_prot_P26440
   46.319 prot_pool => prot_P26440  (extracellular)
   Genes: IVD

551. draw_prot_P26572
   50.878 prot_pool => prot_P26572  (extracellular)
   Genes: MGAT1

552. draw_prot_P26639
   83.4341 prot_pool => prot_P26639  (extracellular)
   Genes: TARS1

553. draw_prot_P26640
   140.475 prot_pool => prot_P26640  (extracellular)
   Genes: VARS1

554. draw_prot_P27037
   57.847 prot_pool => prot_P27037  (extracellular)
   Genes: ACVR2A

555. draw_prot_P27144
   25.2678 prot_pool => prot_P27144  (extracellular)
   Genes: AK4

556. draw_prot_P27338
   58.7623 prot_pool => prot_P27338  (extracellular)
   Genes: MAOB

557. draw_prot_P27361
   43.1352 prot_pool => prot_P27361  (extracellular)
   Genes: MAPK3

558. draw_prot_P27448
   84.4879 prot_pool => prot_P27448  (extracellular)
   Genes: MARK3

559. draw_prot_P27449
   15.7357 prot_pool => prot_P27449  (extracellular)
   Genes: ATP6V0C

560. draw_prot_P27469
   11.3212 prot_pool => prot_P27469  (extracellular)
   Genes: G0S2

561. draw_prot_P27544
   39.5358 prot_pool => prot_P27544  (extracellular)
   Genes: CERS1

562. draw_prot_P27707
   30.5182 prot_pool => prot_P27707  (extracellular)
   Genes: DCK

563. draw_prot_P27708
   242.982 prot_pool => prot_P27708  (extracellular)
   Genes: CAD

564. draw_prot_P27815
   98.1426 prot_pool => prot_P27815  (extracellular)
   Genes: PDE4A

565. draw_prot_P27986
   83.5975 prot_pool => prot_P27986  (extracellular)
   Genes: PIK3R1

566. draw_prot_P28161
   25.7444 prot_pool => prot_P28161  (extracellular)
   Genes: GSTM2

567. draw_prot_P28329
   82.5353 prot_pool => prot_P28329  (extracellular)
   Genes: CHAT

568. draw_prot_P28330
   47.6551 prot_pool => prot_P28330  (extracellular)
   Genes: ACADL

569. draw_prot_P28331
   79.4669 prot_pool => prot_P28331  (extracellular)
   Genes: NDUFS1

570. draw_prot_P28340
   123.63 prot_pool => prot_P28340  (extracellular)
   Genes: POLD1

571. draw_prot_P28482
   41.3894 prot_pool => prot_P28482  (extracellular)
   Genes: MAPK1

572. draw_prot_P28562
   39.2976 prot_pool => prot_P28562  (extracellular)
   Genes: DUSP1

573. draw_prot_P28827
   163.681 prot_pool => prot_P28827  (extracellular)
   Genes: PTPRM

574. draw_prot_P28838
   56.1658 prot_pool => prot_P28838  (extracellular)
   Genes: LAP3

575. draw_prot_P28845
   32.4006 prot_pool => prot_P28845  (extracellular)
   Genes: HSD11B1

576. draw_prot_P29074
   105.91 prot_pool => prot_P29074  (extracellular)
   Genes: PTPN4

577. draw_prot_P29218
   30.1885 prot_pool => prot_P29218  (extracellular)
   Genes: IMPA1

578. draw_prot_P29317
   108.265 prot_pool => prot_P29317  (extracellular)
   Genes: EPHA2

579. draw_prot_P29323
   117.492 prot_pool => prot_P29323  (extracellular)
   Genes: EPHB2

580. draw_prot_P29401
   67.8771 prot_pool => prot_P29401  (extracellular)
   Genes: TKT

581. draw_prot_P29597
   133.649 prot_pool => prot_P29597  (extracellular)
   Genes: TYK2

582. draw_prot_P30038
   61.7189 prot_pool => prot_P30038  (extracellular)
   Genes: ALDH4A1

583. draw_prot_P30041
   25.0347 prot_pool => prot_P30041  (extracellular)
   Genes: PRDX6

584. draw_prot_P30043
   22.1192 prot_pool => prot_P30043  (extracellular)
   Genes: BLVRB

585. draw_prot_P30044
   22.0862 prot_pool => prot_P30044  (extracellular)
   Genes: PRDX5

586. draw_prot_P30048
   27.6924 prot_pool => prot_P30048  (extracellular)
   Genes: PRDX3

587. draw_prot_P30049
   17.4898 prot_pool => prot_P30049  (extracellular)
   Genes: ATP5F1D

588. draw_prot_P30084
   31.3871 prot_pool => prot_P30084  (extracellular)
   Genes: ECHS1

589. draw_prot_P30085
   22.2221 prot_pool => prot_P30085  (extracellular)
   Genes: CMPK1

590. draw_prot_P30153
   65.3081 prot_pool => prot_P30153  (extracellular)
   Genes: PPP2R1A

591. draw_prot_P30154
   66.213 prot_pool => prot_P30154  (extracellular)
   Genes: PPP2R1B

592. draw_prot_P30291
   71.597 prot_pool => prot_P30291  (extracellular)
   Genes: WEE1

593. draw_prot_P30304
   59.0863 prot_pool => prot_P30304  (extracellular)
   Genes: CDC25A

594. draw_prot_P30305
   64.9872 prot_pool => prot_P30305  (extracellular)
   Genes: CDC25B

595. draw_prot_P30307
   53.3642 prot_pool => prot_P30307  (extracellular)
   Genes: CDC25C

596. draw_prot_P30519
   36.0324 prot_pool => prot_P30519  (extracellular)
   Genes: HMOX2

597. draw_prot_P30520
   50.0967 prot_pool => prot_P30520  (extracellular)
   Genes: ADSS2

598. draw_prot_P30530
   98.3351 prot_pool => prot_P30530  (extracellular)
   Genes: AXL

599. draw_prot_P30566
   54.8889 prot_pool => prot_P30566  (extracellular)
   Genes: ADSL

600. draw_prot_P30793
   27.9029 prot_pool => prot_P30793  (extracellular)
   Genes: GCH1

601. draw_prot_P30837
   57.2056 prot_pool => prot_P30837  (extracellular)
   Genes: ALDH1B1

602. draw_prot_P30876
   133.895 prot_pool => prot_P30876  (extracellular)
   Genes: POLR2B

603. draw_prot_P31040
   72.6908 prot_pool => prot_P31040  (extracellular)
   Genes: SDHA

604. draw_prot_P31153
   43.6602 prot_pool => prot_P31153  (extracellular)
   Genes: MAT2A

605. draw_prot_P31321
   43.0725 prot_pool => prot_P31321  (extracellular)
   Genes: PRKAR1B

606. draw_prot_P31323
   46.3016 prot_pool => prot_P31323  (extracellular)
   Genes: PRKAR2B

607. draw_prot_P31327
   164.938 prot_pool => prot_P31327  (extracellular)
   Genes: CPS1

608. draw_prot_P31350
   44.8772 prot_pool => prot_P31350  (extracellular)
   Genes: RRM2

609. draw_prot_P31749
   55.6857 prot_pool => prot_P31749  (extracellular)
   Genes: AKT1

610. draw_prot_P31751
   55.7682 prot_pool => prot_P31751  (extracellular)
   Genes: AKT2

611. draw_prot_P31930
   52.6454 prot_pool => prot_P31930  (extracellular)
   Genes: UQCRC1

612. draw_prot_P31937
   35.3287 prot_pool => prot_P31937  (extracellular)
   Genes: HIBADH

613. draw_prot_P31939
   64.6153 prot_pool => prot_P31939  (extracellular)
   Genes: ATIC

614. draw_prot_P32019
   112.851 prot_pool => prot_P32019  (extracellular)
   Genes: INPP5B

615. draw_prot_P32119
   21.8916 prot_pool => prot_P32119  (extracellular)
   Genes: PRDX2

616. draw_prot_P32189
   61.244 prot_pool => prot_P32189  (extracellular)
   Genes: GK

617. draw_prot_P32321
   20.0158 prot_pool => prot_P32321  (extracellular)
   Genes: DCTD

618. draw_prot_P32322
   33.3605 prot_pool => prot_P32322  (extracellular)
   Genes: PYCR1

619. draw_prot_P32929
   44.5076 prot_pool => prot_P32929  (extracellular)
   Genes: CTH

620. draw_prot_P33121
   77.9426 prot_pool => prot_P33121  (extracellular)
   Genes: ACSL1

621. draw_prot_P33316
   26.5631 prot_pool => prot_P33316  (extracellular)
   Genes: DUT

622. draw_prot_P33908
   72.9678 prot_pool => prot_P33908  (extracellular)
   Genes: MAN1A1

623. draw_prot_P33981
   97.0714 prot_pool => prot_P33981  (extracellular)
   Genes: TTK

624. draw_prot_P34059
   58.0256 prot_pool => prot_P34059  (extracellular)
   Genes: GALNS

625. draw_prot_P34896
   53.0821 prot_pool => prot_P34896  (extracellular)
   Genes: SHMT1

626. draw_prot_P34897
   55.9926 prot_pool => prot_P34897  (extracellular)
   Genes: SHMT2

627. draw_prot_P34925
   67.5067 prot_pool => prot_P34925  (extracellular)
   Genes: RYK

628. draw_prot_P34949
   46.6555 prot_pool => prot_P34949  (extracellular)
   Genes: MPI

629. draw_prot_P35219
   32.9727 prot_pool => prot_P35219  (extracellular)
   Genes: CA8

630. draw_prot_P35269
   58.2398 prot_pool => prot_P35269  (extracellular)
   Genes: GTF2F1

631. draw_prot_P35270
   28.0483 prot_pool => prot_P35270  (extracellular)
   Genes: SPR

632. draw_prot_P35354
   68.9954 prot_pool => prot_P35354  (extracellular)
   Genes: PTGS2

633. draw_prot_P35475
   72.6695 prot_pool => prot_P35475  (extracellular)
   Genes: IDUA

634. draw_prot_P35520
   60.586 prot_pool => prot_P35520  (extracellular)
   Genes: CBS

635. draw_prot_P35573
   174.762 prot_pool => prot_P35573  (extracellular)
   Genes: AGL

636. draw_prot_P35610
   64.7338 prot_pool => prot_P35610  (extracellular)
   Genes: SOAT1

637. draw_prot_P35658
   213.618 prot_pool => prot_P35658  (extracellular)
   Genes: NUP214

638. draw_prot_P35790
   52.2486 prot_pool => prot_P35790  (extracellular)
   Genes: CHKA

639. draw_prot_P35813
   42.4473 prot_pool => prot_P35813  (extracellular)
   Genes: PPM1A

640. draw_prot_P35914
   34.3598 prot_pool => prot_P35914  (extracellular)
   Genes: HMGCL

641. draw_prot_P36269
   62.2608 prot_pool => prot_P36269  (extracellular)
   Genes: GGT5

642. draw_prot_P36507
   44.4238 prot_pool => prot_P36507  (extracellular)
   Genes: MAP2K2

643. draw_prot_P36537
   60.7733 prot_pool => prot_P36537  (extracellular)
   Genes: UGT2B10

644. draw_prot_P36542
   32.9958 prot_pool => prot_P36542  (extracellular)
   Genes: ATP5F1C

645. draw_prot_P36543
   26.1451 prot_pool => prot_P36543  (extracellular)
   Genes: ATP6V1E1

646. draw_prot_P36551
   50.1515 prot_pool => prot_P36551  (extracellular)
   Genes: CPOX

647. draw_prot_P36871
   61.4485 prot_pool => prot_P36871  (extracellular)
   Genes: PGM1

648. draw_prot_P36873
   36.9834 prot_pool => prot_P36873  (extracellular)
   Genes: PPP1CC

649. draw_prot_P36894
   60.197 prot_pool => prot_P36894  (extracellular)
   Genes: BMPR1A

650. draw_prot_P36896
   56.8061 prot_pool => prot_P36896  (extracellular)
   Genes: ACVR1B

651. draw_prot_P36897
   55.9593 prot_pool => prot_P36897  (extracellular)
   Genes: TGFBR1

652. draw_prot_P36954
   14.5231 prot_pool => prot_P36954  (extracellular)
   Genes: POLR2I

653. draw_prot_P36956
   121.675 prot_pool => prot_P36956  (extracellular)
   Genes: SREBF1

654. draw_prot_P36957
   48.755 prot_pool => prot_P36957  (extracellular)
   Genes: DLST

655. draw_prot_P36959
   37.4184 prot_pool => prot_P36959  (extracellular)
   Genes: GMPR

656. draw_prot_P36969
   22.1745 prot_pool => prot_P36969  (extracellular)
   Genes: GPX4

657. draw_prot_P37173
   64.5671 prot_pool => prot_P37173  (extracellular)
   Genes: TGFBR2

658. draw_prot_P37198
   53.2543 prot_pool => prot_P37198  (extracellular)
   Genes: NUP62

659. draw_prot_P37268
   48.1149 prot_pool => prot_P37268  (extracellular)
   Genes: FDFT1

660. draw_prot_P37287
   54.1261 prot_pool => prot_P37287  (extracellular)
   Genes: PIGA

661. draw_prot_P37837
   37.5398 prot_pool => prot_P37837  (extracellular)
   Genes: TALDO1

662. draw_prot_P38117
   27.8433 prot_pool => prot_P38117  (extracellular)
   Genes: ETFB

663. draw_prot_P38571
   45.4185 prot_pool => prot_P38571  (extracellular)
   Genes: LIPA

664. draw_prot_P38606
   68.3035 prot_pool => prot_P38606  (extracellular)
   Genes: ATP6V1A

665. draw_prot_P39656
   50.8003 prot_pool => prot_P39656  (extracellular)
   Genes: DDOST

666. draw_prot_P40261
   29.5737 prot_pool => prot_P40261  (extracellular)
   Genes: NNMT

667. draw_prot_P40925
   36.4258 prot_pool => prot_P40925  (extracellular)
   Genes: MDH1

668. draw_prot_P40926
   35.5029 prot_pool => prot_P40926  (extracellular)
   Genes: MDH2

669. draw_prot_P40937
   38.4962 prot_pool => prot_P40937  (extracellular)
   Genes: RFC5

670. draw_prot_P40939
   82.9988 prot_pool => prot_P40939  (extracellular)
   Genes: HADHA

671. draw_prot_P41227
   26.4583 prot_pool => prot_P41227  (extracellular)
   Genes: NAA10

672. draw_prot_P41236
   23.015 prot_pool => prot_P41236  (extracellular)
   Genes: PPP1R2

673. draw_prot_P41240
   50.7038 prot_pool => prot_P41240  (extracellular)
   Genes: CSK

674. draw_prot_P41247
   27.9802 prot_pool => prot_P41247  (extracellular)
   Genes: PNPLA4

675. draw_prot_P41250
   83.1648 prot_pool => prot_P41250  (extracellular)
   Genes: GARS1

676. draw_prot_P41252
   144.496 prot_pool => prot_P41252  (extracellular)
   Genes: IARS1

677. draw_prot_P41279
   52.9242 prot_pool => prot_P41279  (extracellular)
   Genes: MAP3K8

678. draw_prot_P41743
   68.2618 prot_pool => prot_P41743  (extracellular)
   Genes: PRKCI

679. draw_prot_P42126
   32.8158 prot_pool => prot_P42126  (extracellular)
   Genes: ECI1

680. draw_prot_P42285
   117.804 prot_pool => prot_P42285  (extracellular)
   Genes: MTREX

681. draw_prot_P42330
   36.8529 prot_pool => prot_P42330  (extracellular)
   Genes: AKR1C3

682. draw_prot_P42336
   124.283 prot_pool => prot_P42336  (extracellular)
   Genes: PIK3CA

683. draw_prot_P42338
   122.761 prot_pool => prot_P42338  (extracellular)
   Genes: PIK3CB

684. draw_prot_P42356
   236.829 prot_pool => prot_P42356  (extracellular)
   Genes: PI4KA

685. draw_prot_P42684
   128.342 prot_pool => prot_P42684  (extracellular)
   Genes: ABL2

686. draw_prot_P42765
   41.9238 prot_pool => prot_P42765  (extracellular)
   Genes: ACAA2

687. draw_prot_P42898
   74.5958 prot_pool => prot_P42898  (extracellular)
   Genes: MTHFR

688. draw_prot_P43034
   46.6375 prot_pool => prot_P43034  (extracellular)
   Genes: PAFAH1B1

689. draw_prot_P43155
   70.8571 prot_pool => prot_P43155  (extracellular)
   Genes: CRAT

690. draw_prot_P43234
   35.9573 prot_pool => prot_P43234  (extracellular)
   Genes: CTSO

691. draw_prot_P43235
   36.9656 prot_pool => prot_P43235  (extracellular)
   Genes: CTSK

692. draw_prot_P43251
   61.1323 prot_pool => prot_P43251  (extracellular)
   Genes: BTD

693. draw_prot_P43304
   80.852 prot_pool => prot_P43304  (extracellular)
   Genes: GPD2

694. draw_prot_P43353
   51.8393 prot_pool => prot_P43353  (extracellular)
   Genes: ALDH3B1

695. draw_prot_P43378
   68.0193 prot_pool => prot_P43378  (extracellular)
   Genes: PTPN9

696. draw_prot_P43490
   55.5203 prot_pool => prot_P43490  (extracellular)
   Genes: NAMPT

697. draw_prot_P45954
   47.4849 prot_pool => prot_P45954  (extracellular)
   Genes: ACADSB

698. draw_prot_P45983
   48.2952 prot_pool => prot_P45983  (extracellular)
   Genes: MAPK8

699. draw_prot_P45984
   48.1387 prot_pool => prot_P45984  (extracellular)
   Genes: MAPK9

700. draw_prot_P45985
   44.2874 prot_pool => prot_P45985  (extracellular)
   Genes: MAP2K4

701. draw_prot_P46019
   138.407 prot_pool => prot_P46019  (extracellular)
   Genes: PHKA2

702. draw_prot_P46734
   39.3181 prot_pool => prot_P46734  (extracellular)
   Genes: MAP2K3

703. draw_prot_P46926
   32.6681 prot_pool => prot_P46926  (extracellular)
   Genes: GNPDA1

704. draw_prot_P46976
   39.3834 prot_pool => prot_P46976  (extracellular)
   Genes: GYG1

705. draw_prot_P46977
   80.5288 prot_pool => prot_P46977  (extracellular)
   Genes: STT3A

706. draw_prot_P47895
   56.1078 prot_pool => prot_P47895  (extracellular)
   Genes: ALDH1A3

707. draw_prot_P47897
   87.7978 prot_pool => prot_P47897  (extracellular)
   Genes: QARS1

708. draw_prot_P47985
   29.6678 prot_pool => prot_P47985  (extracellular)
   Genes: UQCRFS1

709. draw_prot_P48047
   23.2771 prot_pool => prot_P48047  (extracellular)
   Genes: ATP5PO

710. draw_prot_P48060
   30.3656 prot_pool => prot_P48060  (extracellular)
   Genes: GLIPR1

711. draw_prot_P48163
   64.149 prot_pool => prot_P48163  (extracellular)
   Genes: ME1

712. draw_prot_P48200
   105.043 prot_pool => prot_P48200  (extracellular)
   Genes: IREB2

713. draw_prot_P48201
   14.693 prot_pool => prot_P48201  (extracellular)
   Genes: ATP5MC3

714. draw_prot_P48426
   46.2241 prot_pool => prot_P48426  (extracellular)
   Genes: PIP4K2A

715. draw_prot_P48449
   83.308 prot_pool => prot_P48449  (extracellular)
   Genes: LSS

716. draw_prot_P48454
   58.1288 prot_pool => prot_P48454  (extracellular)
   Genes: PPP3CC

717. draw_prot_P48506
   72.7651 prot_pool => prot_P48506  (extracellular)
   Genes: GCLC

718. draw_prot_P48507
   30.7268 prot_pool => prot_P48507  (extracellular)
   Genes: GCLM

719. draw_prot_P48637
   52.3844 prot_pool => prot_P48637  (extracellular)
   Genes: GSS

720. draw_prot_P48651
   55.527 prot_pool => prot_P48651  (extracellular)
   Genes: PTDSS1

721. draw_prot_P48728
   43.9457 prot_pool => prot_P48728  (extracellular)
   Genes: AMT

722. draw_prot_P48729
   38.9144 prot_pool => prot_P48729  (extracellular)
   Genes: CSNK1A1

723. draw_prot_P48730
   47.3297 prot_pool => prot_P48730  (extracellular)
   Genes: CSNK1D

724. draw_prot_P48735
   50.9088 prot_pool => prot_P48735  (extracellular)
   Genes: IDH2

725. draw_prot_P48775
   47.8709 prot_pool => prot_P48775  (extracellular)
   Genes: TDO2

726. draw_prot_P49005
   51.289 prot_pool => prot_P49005  (extracellular)
   Genes: POLD2

727. draw_prot_P49137
   45.5675 prot_pool => prot_P49137  (extracellular)
   Genes: MAPKAPK2

728. draw_prot_P49189
   53.8013 prot_pool => prot_P49189  (extracellular)
   Genes: ALDH9A1

729. draw_prot_P49247
   33.2687 prot_pool => prot_P49247  (extracellular)
   Genes: RPIA

730. draw_prot_P49327
   273.425 prot_pool => prot_P49327  (extracellular)
   Genes: FASN

731. draw_prot_P49336
   53.2833 prot_pool => prot_P49336  (extracellular)
   Genes: CDK8

732. draw_prot_P49366
   40.9702 prot_pool => prot_P49366  (extracellular)
   Genes: DHPS

733. draw_prot_P49411
   49.541 prot_pool => prot_P49411  (extracellular)
   Genes: TUFM

734. draw_prot_P49419
   58.4865 prot_pool => prot_P49419  (extracellular)
   Genes: ALDH7A1

735. draw_prot_P49441
   43.9975 prot_pool => prot_P49441  (extracellular)
   Genes: INPP1

736. draw_prot_P49585
   41.7306 prot_pool => prot_P49585  (extracellular)
   Genes: PCYT1A

737. draw_prot_P49588
   106.809 prot_pool => prot_P49588  (extracellular)
   Genes: AARS1

738. draw_prot_P49589
   85.4724 prot_pool => prot_P49589  (extracellular)
   Genes: CARS1

739. draw_prot_P49591
   58.7766 prot_pool => prot_P49591  (extracellular)
   Genes: SARS1

740. draw_prot_P49593
   49.8305 prot_pool => prot_P49593  (extracellular)
   Genes: PPM1F

741. draw_prot_P49619
   89.1232 prot_pool => prot_P49619  (extracellular)
   Genes: DGKG

742. draw_prot_P49641
   130.538 prot_pool => prot_P49641  (extracellular)
   Genes: MAN2A2

743. draw_prot_P49674
   47.3147 prot_pool => prot_P49674  (extracellular)
   Genes: CSNK1E

744. draw_prot_P49748
   70.3895 prot_pool => prot_P49748  (extracellular)
   Genes: ACADVL

745. draw_prot_P49753
   53.2181 prot_pool => prot_P49753  (extracellular)
   Genes: ACOT2

746. draw_prot_P49759
   57.2901 prot_pool => prot_P49759  (extracellular)
   Genes: CLK1

747. draw_prot_P49760
   60.0897 prot_pool => prot_P49760  (extracellular)
   Genes: CLK2

748. draw_prot_P49761
   73.5145 prot_pool => prot_P49761  (extracellular)
   Genes: CLK3

749. draw_prot_P49790
   153.937 prot_pool => prot_P49790  (extracellular)
   Genes: NUP153

750. draw_prot_P49792
   358.195 prot_pool => prot_P49792  (extracellular)
   Genes: RANBP2

751. draw_prot_P49821
   50.8166 prot_pool => prot_P49821  (extracellular)
   Genes: NDUFV1

752. draw_prot_P49842
   40.9157 prot_pool => prot_P49842  (extracellular)
   Genes: WHR1

753. draw_prot_P49902
   64.9691 prot_pool => prot_P49902  (extracellular)
   Genes: NT5C2

754. draw_prot_P49914
   23.2555 prot_pool => prot_P49914  (extracellular)
   Genes: MTHFS

755. draw_prot_P49915
   76.7146 prot_pool => prot_P49915  (extracellular)
   Genes: GMPS

756. draw_prot_P49961
   57.9637 prot_pool => prot_P49961  (extracellular)
   Genes: ENTPD1

757. draw_prot_P50053
   32.5227 prot_pool => prot_P50053  (extracellular)
   Genes: KHK

758. draw_prot_P50135
   33.2947 prot_pool => prot_P50135  (extracellular)
   Genes: HNMT

759. draw_prot_P50213
   39.5914 prot_pool => prot_P50213  (extracellular)
   Genes: IDH3A

760. draw_prot_P50225
   34.165 prot_pool => prot_P50225  (extracellular)
   Genes: SULT1A1

761. draw_prot_P50336
   50.7651 prot_pool => prot_P50336  (extracellular)
   Genes: PPOX

762. draw_prot_P50416
   88.3669 prot_pool => prot_P50416  (extracellular)
   Genes: CPT1A

763. draw_prot_P50570
   98.0637 prot_pool => prot_P50570  (extracellular)
   Genes: DNM2

764. draw_prot_P50613
   39.0381 prot_pool => prot_P50613  (extracellular)
   Genes: CDK7

765. draw_prot_P50747
   80.7593 prot_pool => prot_P50747  (extracellular)
   Genes: HLCS

766. draw_prot_P50750
   42.7771 prot_pool => prot_P50750  (extracellular)
   Genes: CDK9

767. draw_prot_P50897
   34.1932 prot_pool => prot_P50897  (extracellular)
   Genes: PPT1